Path2Models BMID000000142668: genome-scale metabolic model of Campylobacter jejuni subsp. jejuni (strain S3)
Generated automatically from KEGG and MetaCyc with the SuBliMinaL Toolbox for the Path2Models project (PMID 24180668). The file also holds 708 placeholder transport steps without genes, one for each metabolite, which are not listed.

The model has 665 reactions, 1358 metabolites and 387 genes. Metabolites by compartment: intracellular 663, extracellular 662, biomass 33.
The model assigns no subsystems; reactions are grouped by the KEGG pathway of their KEGG reaction, so a group may be only a fragment of its pathway. Arrows are two-way because the pipeline did not curate directions.

Subsystems (reactions, genes):
- Purine metabolism: 63, 46
- Fatty acid biosynthesis: 42, 12
- Pyrimidine metabolism: 37, 34
- Pyruvate metabolism: 32, 31
- Arginine and proline metabolism: 29, 15
- Phenylalanine, tyrosine and tryptophan biosynthesis: 29, 17
- Amino sugar and nucleotide sugar metabolism: 26, 21
- Cysteine and methionine metabolism: 26, 15
- Glycolysis / Gluconeogenesis: 24, 21
- Citrate cycle (TCA cycle): 24, 21
- Valine, leucine and isoleucine biosynthesis: 24, 11
- Methane metabolism: 23, 20
- Carbon fixation pathways in prokaryotes: 23, 35
- Alanine, aspartate and glutamate metabolism: 23, 18
- Aminoacyl-tRNA biosynthesis: 23, 27
- Lipopolysaccharide biosynthesis: 20, 17
- Carbon fixation in photosynthetic organisms: 19, 12
- Reactions with no subsystem: 19, 32
- Glycerophospholipid metabolism: 19, 13
- Folate biosynthesis: 19, 13
- Glycine, serine and threonine metabolism: 18, 16
- One carbon pool by folate: 18, 11
- Pantothenate and CoA biosynthesis: 18, 13
- Nitrogen metabolism: 17, 10
- Biotin metabolism: 17, 12
- Pentose phosphate pathway: 15, 11
- Terpenoid backbone biosynthesis: 15, 10
- Peptidoglycan biosynthesis: 14, 10
- Lysine biosynthesis: 13, 13
- Glyoxylate and dicarboxylate metabolism: 12, 14
- Porphyrin and chlorophyll metabolism: 12, 13
- Histidine metabolism: 10, 10
- Thiamine metabolism: 10, 9
- Fructose and mannose metabolism: 9, 6
- Propanoate metabolism: 9, 11
- Ubiquinone and other terpenoid-quinone biosynthesis: 9, 6
- Riboflavin metabolism: 9, 6
- Nicotinate and nicotinamide metabolism: 9, 5
- Sulfur metabolism: 8, 5
- Selenocompound metabolism: 8, 8
- Valine, leucine and isoleucine degradation: 7, 5
- Biosynthesis of unsaturated fatty acids: 6, 6
- D-Glutamine and D-glutamate metabolism: 6, 6
- C5-Branched dibasic acid metabolism: 5, 7
- Phenylalanine metabolism: 5, 3
- Inositol phosphate metabolism: 4, 2
- Glycerolipid metabolism: 4, 4
- Ether lipid metabolism: 4, 1
- Vitamin B6 metabolism: 4, 4
- Starch and sucrose metabolism: 3, 3
- Galactose metabolism: 3, 3
- Pentose and glucuronate interconversions: 3, 4
- Cyanoamino acid metabolism: 3, 2
- Glucosinolate biosynthesis: 3, 1
- Butanoate metabolism: 3, 8
- Tyrosine metabolism: 3, 2
- Taurine and hypotaurine metabolism: 3, 4
- Glutathione metabolism: 3, 3
- Novobiocin biosynthesis: 2, 3
- Isoquinoline alkaloid biosynthesis: 2, 2
- Tropane, piperidine and pyridine alkaloid biosynthesis: 2, 2
- Benzoate degradation: 2, 2
- beta-Alanine metabolism: 2, 2
- D-Alanine metabolism: 2, 2
- Streptomycin biosynthesis: 2, 2
- alpha-Linolenic acid metabolism: 2, 1
- Dioxin degradation: 1, 1
- Benzoxazinoid biosynthesis: 1, 1
- Tetracycline biosynthesis: 1, 4
- Aflatoxin biosynthesis: 1, 4
- Fatty acid elongation: 1, 1
- Linoleic acid metabolism: 1, 1
- Arachidonic acid metabolism: 1, 1
- Zeatin biosynthesis: 1, 1
- N-Glycan biosynthesis: 1, 1
- Various types of N-glycan biosynthesis: 1, 1
- Xylene degradation: 1, 1
- Biosynthesis of ansamycins: 1, 1
- Phosphonate and phosphinate metabolism: 1, 1

Biomass reaction BIOMASS_REACTION: glycine + L-tyrosine zwitterion + L-aspartate(1-) + L-lysinium(1+) + L-threonine zwitterion + L-isoleucine zwitterion + L-leucine zwitterion + L-valine zwitterion + L-argininium(1+) + L-asparagine zwitterion + glutamate(1-) + L-glutamine zwitterion + L-proline + L-histidine zwitterion + L-alanine zwitterion + L-serine + L-cysteine zwitterion + L-methionine zwitterion + L-phenylalanine + L-tryptophan zwitterion + AMP + GMP(3-) + CMP + UMP(2-) + dAMP + dGMP(2-) + dCMP(2-) + dTMP + glycogen + ATP => ADP + phosphate + biomass